Glycolysis / Gluconeogenesis in Methylophaga sp. (strain JAM7)
Subsystem of Path2Models BMID000000142709, a genome-scale metabolic model of Methylophaga sp. (strain JAM7). It holds 36 reactions and 27 genes.
The model assigns no subsystems; reactions are grouped by the KEGG pathway of their KEGG reaction, so a group may be only a fragment of its pathway. Arrows are two-way because the pipeline did not curate directions.

1. D-fructose-1,6-bisphosphate D-glyceraldehyde-3-phosphate-lyase (glycerone-phosphate-forming) (MNXR2184_i), EC 4.1.2.13
   D-fructofuranose 1,6-bisphosphate(4-) <-> D-glyceraldehyde 3-phosphate + glycerone phosphate  (intracellular)
   Genes: Q7C_2155

2. D-glyceraldehyde-3-phosphate:NAD+ oxidoreductase (phosphorylating) (MNXR2549_i), EC 1.2.1.12, 1.2.1.13, 1.2.1.59
   H(+) + NADH(2-) + 3-phosphonato-D-glyceroyl phosphate(4-) <-> D-glyceraldehyde 3-phosphate + NAD(+) + phosphate  (intracellular)
   Genes: Q7C_2108 or Q7C_2152

3. D-glyceraldehyde-3-phosphate aldose-ketose-isomerase (MNXR5115_i), EC 5.3.1.1
   glycerone phosphate <-> D-glyceraldehyde 3-phosphate  (intracellular)
   Genes: Q7C_1215

4. D-glyceraldehyde-3-phosphate:NADP+ oxidoreductase (phosphorylating) (MNXR2550_i), EC 1.2.1.13, 1.2.1.59
   H(+) + 3-phosphonato-D-glyceroyl phosphate(4-) + NADPH <-> NADP(+) + D-glyceraldehyde 3-phosphate + phosphate  (intracellular)
   Genes: Q7C_2108 or Q7C_2152

5. Ethanol:NADP+ oxidoreductase (MNXR649_i), EC 1.1.1.1, 1.1.1.184, 1.1.1.191, 1.1.1.2, 1.1.1.21, 1.1.1.215, 1.1.1.263, 1.1.1.265, 1.1.1.283, 1.1.1.71, 1.1.1.72, 1.1.1.79, 1.1.1.91
   H(+) + NADPH + acetaldehyde <-> ethanol + NADP(+)  (intracellular)
   Genes: Q7C_2122 or Q7C_2125

6. ethanol:cytochrome c oxidoreductase (MNXR61040_i), EC 1.1.2.7
   2 H(+) + 2 a reduced cytochrome cL + acetaldehyde <-> ethanol + 2 Cytochrome cL  (intracellular)
   Genes: Q7C_2122 or Q7C_2125

7. ethanol:NAD+ oxidoreductase (MNXR648_i), EC 1.1.1.1, 1.1.1.6, 1.1.1.71, 1.1.1.78
   H(+) + NADH(2-) + acetaldehyde <-> ethanol + NAD(+)  (intracellular)
   Genes: Q7C_2122 or Q7C_2125

8. ethanol:cytochrome c oxidoreductase (MNXR59803_i), EC 1.1.2.8
   2 H(+) + 2 ferrocytochrome c + acetaldehyde <-> 2 ferricytochrome c + ethanol  (intracellular)
   Genes: Q7C_2122 or Q7C_2125

9. enzyme N6-(dihydrolipoyl)lysine:NAD+ oxidoreductase (MNXR60456_i), EC 1.8.1.4
   H(+) + NADH(2-) + Enzyme N6-(lipoyl)lysine <-> dihydrolipoylprotein + NAD(+)  (intracellular)
   Genes: Q7C_117 or Q7C_118 or Q7C_119

10. acetyl-CoA:enzyme N6-(dihydrolipoyl)lysine S-acetyltransferase (MNXR15075_i), EC 2.3.1.12
   dihydrolipoylprotein + acetyl-CoA(4-) <-> CoA + [Dihydrolipoyllysine-residue acetyltransferase] S-acetyldihydrolipoyllysine  (intracellular)
   Genes: Q7C_118 or Q7C_117 or Q7C_119

11. R03270 (MNXR59470_i), EC 1.2.4.1
   H(+) + [Dihydrolipoyllysine-residue acetyltransferase] S-acetyldihydrolipoyllysine + Thiamine diphosphate <-> 2-Hydroxyethyl-ThPP + Enzyme N6-(lipoyl)lysine  (intracellular)
   Genes: Q7C_119 or Q7C_117 or Q7C_118

12. pyruvate:thiamin diphosphate acetaldehydetransferase (decarboxylating) (MNXR59103_i), EC 1.2.4.1, 2.2.1.6, 4.1.1.1
   H(+) + H(+) + pyruvate + Thiamine diphosphate <-> CO(2) + 2-Hydroxyethyl-ThPP  (intracellular)
   Genes: Q7C_119 or Q7C_1183 or Q7C_2057 or Q7C_2653 or Q7C_2654 or Q7C_117 or Q7C_118

13. pyruvate:ferredoxin 2-oxidoreductase (CoA-acetylating) (MNXR56605_i), EC 1.2.7.-, 1.2.7.1
   H(+) + CO(2) + reduced ferredoxin + acetyl-CoA(4-) <-> CoA + oxidized ferredoxin + pyruvate  (intracellular)
   Genes: Q7C_117 or Q7C_118 or Q7C_119

14. ATP:pyruvate 2-O-phosphotransferase (MNXR4545_i), EC 2.7.1.40
   pyruvate + ATP <-> H(+) + ADP + phosphoenolpyruvate  (intracellular)
   Genes: Q7C_2154 or Q7C_1011 or Q7C_350

15. 2-phospho-D-glycerate hydro-lyase (phosphoenolpyruvate-forming) (MNXR1898_i), EC 4.2.1.11
   H2O + phosphoenolpyruvate <-> 2-phospho-D-glycerate  (intracellular)
   Genes: Q7C_289

16. 2-Phospho-D-glycerate 2,3-phosphomutase (MNXR4195_i), EC 5.4.2.1, 5.4.2.4
   3-phospho-D-glycerate <-> 2-phospho-D-glycerate  (intracellular)
   Genes: Q7C_2008

17. ATP:oxaloacetate carboxy-lyase (transphosphorylating;phosphoenolpyruvate-forming) (MNXR4383_i), EC 4.1.1.49
   CO(2) + ADP + phosphoenolpyruvate <-> ATP + oxaloacetate  (intracellular)
   Genes: Q7C_1248

18. GTP:oxaloacetate carboxy-lyase (adding GTP;phosphoenolpyruvate-forming) (MNXR55831_i), EC 4.1.1.32
   H(+) + oxaloacetate + GTP <-> CO(2) + GDP(2-) + phosphoenolpyruvate  (intracellular)
   Genes: Q7C_1248

19. ITP:oxaloacetate carboxy-lyase (adding ITP; phosphoenolpyruvate-forming) (MNXR57656_i), EC 4.1.1.32, 4.1.1.49
   H(+) + CO(2) + phosphoenolpyruvate + IDP <-> ITP(3-) + oxaloacetate  (intracellular)
   Genes: Q7C_1248

20. D-Fructose-1,6-bisphosphate 1-phosphohydrolase (MNXR39683_i), EC 3.1.3.11
   H2O + D-fructofuranose 1,6-bisphosphate(4-) <-> beta-D-fructofuranose 6-phosphate(2-) + phosphate  (intracellular)
   Genes: Q7C_1961

21. alpha-D-Glucose 6-phosphate ketol-isomerase (MNXR35757_i), EC 5.3.1.9
   beta-D-fructofuranose 6-phosphate(2-) <-> alpha-D-glucose 6-phosphate(2-)  (intracellular)
   Genes: Q7C_1005

22. alpha-D-Glucose 1-phosphate 1,6-phosphomutase (MNXR34277_i), EC 5.4.2.10, 5.4.2.2, 5.4.2.5, 5.4.2.6, 5.4.2.8
   alpha-D-glucose 6-phosphate(2-) <-> alpha-D-glucose 1-phosphate(2-)  (intracellular)
   Genes: Q7C_2284 or Q7C_2666

23. alpha-D-Glucose 6-phosphate ketol-isomerase (MNXR6501_i), EC 5.1.3.15, 5.3.1.9
   alpha-D-glucose 6-phosphate(2-) <-> beta-D-glucose 6-phosphate(2-)  (intracellular)
   Genes: Q7C_1005 or Q7C_101

24. D-glucose-6-phosphate aldose-ketose-isomerase (MNXR31472_i), EC 5.3.1.9
   beta-D-fructofuranose 6-phosphate(2-) <-> beta-D-glucose 6-phosphate(2-)  (intracellular)
   Genes: Q7C_1005

25. ATP:beta-D-glucose 6-phosphotransferase (MNXR5673_i), EC 2.7.1.1, 2.7.1.2
   H(+) + beta-D-glucose 6-phosphate(2-) + ADP <-> beta-D-glucose + ATP  (intracellular)
   Genes: Q7C_1279

26. Polyphosphate:D-glucose 6-phosphotransferase (MNXR14975_i), EC 2.7.1.63
   beta-D-glucose + an oligophosphate <-> an oligophosphate + beta-D-glucose 6-phosphate(2-)  (intracellular)
   Genes: Q7C_1279

27. Polyphosphate:D-glucose 6-phosphotransferase (MNXR14977_i), EC 2.7.1.63
   an oligophosphate + alpha-D-glucose <-> an oligophosphate + alpha-D-glucose 6-phosphate(2-)  (intracellular)
   Genes: Q7C_1279

28. ATP:alpha-D-glucose 6-phosphotransferase (MNXR14890_i), EC 2.7.1.1, 2.7.1.2
   H(+) + alpha-D-glucose 6-phosphate(2-) + ADP <-> ATP + alpha-D-glucose  (intracellular)
   Genes: Q7C_1279

29. alpha-D-Glucose 6-phosphate phosphohydrolase (MNXR14892_i), EC 3.1.3.9
   H2O + alpha-D-glucose 6-phosphate(2-) <-> phosphate + alpha-D-glucose  (intracellular)
   Genes: Q7C_1279

30. ADP:D-glucose 6-phosphotransferase (MNXR18584_i), EC 2.7.1.147
   H(+) + AMP + alpha-D-glucose 6-phosphate(2-) <-> ADP + alpha-D-glucose  (intracellular)
   Genes: Q7C_1279

31. ADP:D-glucose 6-phosphotransferase (MNXR18585_i), EC 2.7.1.147
   H(+) + AMP + beta-D-glucose 6-phosphate(2-) <-> beta-D-glucose + ADP  (intracellular)
   Genes: Q7C_1279

32. ATP:D-fructose-6-phosphate 1-phosphotransferase (MNXR39694_i), EC 2.7.1.11
   H(+) + D-fructofuranose 1,6-bisphosphate(4-) + ADP <-> ATP + beta-D-fructofuranose 6-phosphate(2-)  (intracellular)
   Genes: Q7C_1961

33. ADP:D-fructose-6-phosphate 1-phosphotransferase (MNXR39702_i), EC 2.7.1.146
   H(+) + AMP + D-fructofuranose 1,6-bisphosphate(4-) <-> ADP + beta-D-fructofuranose 6-phosphate(2-)  (intracellular)
   Genes: Q7C_1961

34. ATP:3-phospho-D-glycerate 1-phosphotransferase (MNXR4189_i), EC 2.7.2.3
   3-phosphonato-D-glyceroyl phosphate(4-) + ADP <-> 3-phospho-D-glycerate + ATP  (intracellular)
   Genes: Q7C_2153

35. Acetate:CoA ligase (AMP-forming) (MNXR453_i), EC 6.2.1.1
   diphosphate(3-) + AMP + acetyl-CoA(4-) <-> CoA + acetate + ATP  (intracellular)
   Genes: Q7C_55

36. Acetate:CoA ligase (ADP-forming) (MNXR9724_i), EC 6.2.1.13
   CoA + acetate + ATP <-> acetyl-CoA(4-) + ADP + phosphate  (intracellular)
   Genes: Q7C_55